beta-Lactam resistance - Psychrobacter sp. KH172YL61
KEGG pathway pky01501
Organism: Psychrobacter sp. KH172YL61 (Prokaryotes > Bacteria > other Gammaproteobacteria > Psychrobacter)
Projected from a reference pathway through KEGG orthologs, so not all of it need apply to this organism.
Class: Human Diseases > Drug resistance: antimicrobial

## Interactions and regulation (reference wiring, genes placed by orthology)
* Key: -> activation, -| inhibition, => induced expression, =| repressed expression, --- binding, -+- dissociation, ..> indirect effect, -/- lost interaction, ... state change.
* beta-Lactam antibiotics -| PKHYL_35770 [mrcA]; PKHYL_11850 [mrdA]; PKHYL_39210 [ftsI]; the complex of PKHYL_11680 [acrB] + acrA/PKHYL_39730 [acrA] + PKHYL_11660 [oprM]
* beta-Lactam antibiotics -> PKHYL_23040 [ampG] (indirect effect)
* PKHYL_23040 [ampG] -> nagZ (indirect effect)

## Genes
* PKHYL_23040: hypothetical protein [K08218]
* nagZ (PKHYL_04930): beta-hexosaminidase [K01207; EC 3.2.1.52]
* acrA (PKHYL_11700): AdeA/AdeI family multidrug efflux RND transporter periplasmic adaptor subunit [K03585]
* PKHYL_39730: secretion protein HlyD [K03585]
* PKHYL_11680: hypothetical protein [K18138]
* PKHYL_11660: hypothetical protein [K18139]
* PKHYL_35770: hypothetical protein [K05366; EC 2.4.99.28, 3.4.16.4]
* PKHYL_11850: hypothetical protein [K05515; EC 3.4.16.4]
* PKHYL_39210: hypothetical protein [K03587; EC 3.4.16.4]
